A KEGG organism pathway
Organism: Anoplophora glabripennis (Asian longhorned beetle) (Eukaryotes > Animals > Insects > Coleoptera)
Derived from the reference map by orthology, which does not show that the pathway is active here.

[Reaction sequence 1]
1. Glycine => 5-Aminolevulinate. Succinyl-CoA + Glycine <=> 5-Aminolevulinate + CoA + CO2 (R00830, EC 2.3.1.37). Catalysed by 5-aminolevulinate synthase: 108917004.
2. 5-Aminolevulinate => Porphobilinogen. 2 5-Aminolevulinate <=> Porphobilinogen + 2 H2O (R00036, EC 4.2.1.24). Catalysed by porphobilinogen synthase: 108904379.
3. Porphobilinogen => Hydroxymethylbilane. 4 Porphobilinogen + H2O <=> Hydroxymethylbilane + 4 Ammonia (R00084, EC 2.5.1.61). Catalysed by hydroxymethylbilane synthase: l(3)02640 (108913368).
4. Hydroxymethylbilane => Uroporphyrinogen III. Hydroxymethylbilane <=> Uroporphyrinogen III + H2O (R03165, EC 4.2.1.75). Catalysed by uroporphyrinogen-III synthase: 108917137.
5. Uroporphyrinogen III => Coproporphyrinogen III. Uroporphyrinogen III <=> Coproporphyrinogen III + 4 CO2 (R03197, EC 4.1.1.37). Catalysed by uroporphyrinogen decarboxylase: 108906280.
6. Coproporphyrinogen III => Protoporphyrinogen IX. Coproporphyrinogen III + Oxygen <=> Protoporphyrinogen IX + 2 CO2 + 2 H2O (R03220, EC 1.3.3.3). Catalysed by coproporphyrinogen III oxidase: Coprox (108917856).
7. Protoporphyrinogen IX => Protoporphyrin. Protoporphyrinogen IX + 3 Oxygen <=> Protoporphyrin + 3 Hydrogen peroxide (R03222, EC 1.3.3.4). Catalysed by protoporphyrinogen/coproporphyrinogen III oxidase: 108903831.
8. Protoporphyrin => Heme. Protoporphyrin + Fe2+ <=> Heme + 2 H+ (R00310, EC 4.98.1.1). Catalysed by protoporphyrin/coproporphyrin ferrochelatase: 108906235.

[Reaction sequence 2 (genes listed for only part of it)]
1. 4-Hydroxybenzoate + all-trans-Polyprenyl diphosphate => 4-Hydroxy-3-polyprenylbenzoate. all-trans-Polyprenyl diphosphate + 4-Hydroxybenzoate <=> 4-Hydroxy-3-polyprenylbenzoate + Diphosphate (R05000, EC 2.5.1.39). Catalysed by 4-hydroxybenzoate polyprenyltransferase: 108909234, 111692886.
2. 4-Hydroxy-3-polyprenylbenzoate => 3,4-Dihydroxy-5-polyprenylbenzoate. 4-Hydroxy-3-polyprenylbenzoate + 2 Reduced [2Fe-2S] ferredoxin + Oxygen + 2 H+ <=> 3,4-Dihydroxy-5-polyprenylbenzoate + 2 Oxidized [2Fe-2S] ferredoxin + H2O (R08770, EC 1.14.15.45). Catalysed by 4-hydroxy-3-polyprenylbenzoate 5-hydroxylase / 2-methoxy-6-polyprenylphenol 4-hydroxylase: Coq6 (108909497).
3. 3,4-Dihydroxy-5-polyprenylbenzoate => 3-Methoxy-4-hydroxy-5-polyprenylbenzoate. 3,4-Dihydroxy-5-polyprenylbenzoate + S-Adenosyl-L-methionine <=> 3-Methoxy-4-hydroxy-5-polyprenylbenzoate + S-Adenosyl-L-homocysteine (R08771, EC 2.1.1.114). Catalysed by polyprenyldihydroxybenzoate methyltransferase / 3-demethylubiquinol 3-O-methyltransferase: Coq3 (108917296).
4. 3-Methoxy-4-hydroxy-5-polyprenylbenzoate => 2-Polyprenyl-6-methoxyphenol. 3-Methoxy-4-hydroxy-5-polyprenylbenzoate <=> 2-Polyprenyl-6-methoxyphenol + CO2 (R08772, EC 4.1.1.130). Catalysed by 4-hydroxy-3-methoxy-5-polyprenylbenzoate decarboxylase: 108914982.
5. 2-Polyprenyl-6-methoxyphenol => 2-Methoxy-6-all-trans-polyprenyl-1,4-benzoquinol. 2-Polyprenyl-6-methoxyphenol + 2 Reduced [2Fe-2S] ferredoxin + Oxygen + 2 H+ <=> 2-Methoxy-6-all-trans-polyprenyl-1,4-benzoquinol + 2 Oxidized [2Fe-2S] ferredoxin + H2O (R13426, EC 1.14.15.46). Catalysed by 4-hydroxy-3-polyprenylbenzoate 5-hydroxylase / 2-methoxy-6-polyprenylphenol 4-hydroxylase: Coq6.
6. 2-Methoxy-6-all-trans-polyprenyl-1,4-benzoquinol => 5-Methoxy-2-methyl-3-(all-trans-polyprenyl)benzene-1,4-diol. S-Adenosyl-L-methionine + 2-Methoxy-6-all-trans-polyprenyl-1,4-benzoquinol <=> S-Adenosyl-L-homocysteine + 5-Methoxy-2-methyl-3-(all-trans-polyprenyl)benzene-1,4-diol (R09737, EC 2.1.1.201). Catalysed by 2-methoxy-6-polyprenyl-1,4-benzoquinol methylase: Coq5 (108911660).
7. 5-Methoxy-2-methyl-3-(all-trans-polyprenyl)benzene-1,4-diol => 2-Polyprenyl-3-methyl-6-methoxy-1,4-benzoquinone. Reaction R13456. No gene is listed for this step.
8. 2-Polyprenyl-3-methyl-6-methoxy-1,4-benzoquinone => 2-Polyprenyl-3-methyl-5-hydroxy-6-methoxy-1,4-benzoquinone. 2-Polyprenyl-3-methyl-6-methoxy-1,4-benzoquinone + NADH + Oxygen <=> 2-Polyprenyl-3-methyl-5-hydroxy-6-methoxy-1,4-benzoquinone + NAD+ + H2O (R13408, EC 1.14.13.253). Catalysed by 3-demethoxyubiquinone 3-hydroxylase (NADH): Coq7 (108906882).
9. 2-Polyprenyl-3-methyl-5-hydroxy-6-methoxy-1,4-benzoquinone => Ubiquinone. 2-Polyprenyl-3-methyl-5-hydroxy-6-methoxy-1,4-benzoquinone + S-Adenosyl-L-methionine <=> Ubiquinone + S-Adenosyl-L-homocysteine (R08781, EC 2.1.1.64). Catalysed by polyprenyldihydroxybenzoate methyltransferase / 3-demethylubiquinol 3-O-methyltransferase: Coq3.

[Reaction sequence 3]
1. IMP => N6-(1,2-Dicarboxyethyl)-AMP. GTP + IMP + L-Aspartate <=> GDP + Orthophosphate + N6-(1,2-Dicarboxyethyl)-AMP (R01135, EC 6.3.4.4). Catalysed by adenylosuccinate synthase: 108904705.
2. N6-(1,2-Dicarboxyethyl)-AMP => AMP. N6-(1,2-Dicarboxyethyl)-AMP <=> Fumarate + AMP (R01083, EC 4.3.2.2). Catalysed by adenylosuccinate lyase: 108918000.
3. AMP => ADP. ATP + AMP <=> 2 ADP (R00127, EC 2.7.4.3). Catalysed by adenylate kinase: 108910877, Ak1 (108910884), 108913409, Ak2 (108916964); adenylate kinase: Ak6 (108917441). Alternatively: Nucleoside triphosphate + AMP <=> NDP + ADP (R00333, EC 2.7.4.10). Catalysed by nucleoside-triphosphate--adenylate kinase: Ak3 (108910832).
4. ADP => ATP. ATP + NDP <=> ADP + Nucleoside triphosphate (R00331, EC 2.7.4.6). Catalysed by nucleoside-diphosphate kinase: 108905864, 108907626, awd (108910131), 108915066.

[Reaction sequence 4]
1. UMP <=> UDP. ATP + UMP <=> ADP + UDP (R00158, EC 2.7.4.14). Catalysed by UMP-CMP kinase: Dak1 (108915388); UMP-CMP kinase 2, mitochondrial: 108909942.
2. UDP <=> UTP. ATP + UDP <=> ADP + UTP (R00156, EC 2.7.4.6). Catalysed by nucleoside-diphosphate kinase: 108905864, 108907626, awd, 108915066.
3. UTP => CTP. ATP + UTP + Ammonia <=> ADP + Orthophosphate + CTP (R00571, EC 6.3.4.2). Catalysed by CTP synthase: 108905695. Alternatively: ATP + UTP + L-Glutamine + H2O <=> ADP + Orthophosphate + CTP + L-Glutamate (R00573, EC 6.3.4.2). Catalysed by CTP synthase: 108905695.
4. CTP <=> CDP. ATP + CDP <=> ADP + CTP (R00570, EC 2.7.4.6). Catalysed by nucleoside-diphosphate kinase: 108905864, 108907626, awd, 108915066.

[Reaction sequence 5]
1. Tetrahydrofolate => 5,10-Methylenetetrahydrofolate. 5,10-Methylenetetrahydrofolate + Glycine + H2O <=> Tetrahydrofolate + L-Serine (R00945, EC 2.1.2.1). Catalysed by glycine hydroxymethyltransferase: Shmt (108910076).
2. 5,10-Methylenetetrahydrofolate <=> 5,10-Methenyltetrahydrofolate. 5,10-Methylenetetrahydrofolate + NADP+ <=> 5,10-Methenyltetrahydrofolate + NADPH (R01220, EC 1.5.1.5). Catalysed by methylenetetrahydrofolate dehydrogenase (NADP+) / methenyltetrahydrofolate cyclohydrolase / formyltetrahydrofolate synthetase: pug (108909972). Alternatively: 5,10-Methylenetetrahydrofolate + NAD+ <=> 5,10-Methenyltetrahydrofolate + NADH (R01218, EC 1.5.1.15). Catalysed by methylenetetrahydrofolate dehydrogenase(NAD+) / 5,10-methenyltetrahydrofolate cyclohydrolase: Nmdmc (108915820).
3. 5,10-Methenyltetrahydrofolate <=> 10-Formyltetrahydrofolate. 5,10-Methenyltetrahydrofolate + H2O <=> 10-Formyltetrahydrofolate + H+ (R01655, EC 3.5.4.9). Catalysed by methylenetetrahydrofolate dehydrogenase (NADP+) / methenyltetrahydrofolate cyclohydrolase / formyltetrahydrofolate synthetase: pug; methylenetetrahydrofolate dehydrogenase(NAD+) / 5,10-methenyltetrahydrofolate cyclohydrolase: Nmdmc.
4. 10-Formyltetrahydrofolate => Tetrahydrofolate. Tetrahydrofolate + Formate + ATP <=> ADP + Orthophosphate + 10-Formyltetrahydrofolate (R00943, EC 6.3.4.3). Catalysed by methylenetetrahydrofolate dehydrogenase (NADP+) / methenyltetrahydrofolate cyclohydrolase / formyltetrahydrofolate synthetase: pug.

[Reaction sequence 6]
1. Pantothenate => D-4'-Phosphopantothenate. ATP + Pantothenate <=> ADP + D-4'-Phosphopantothenate (R03018, EC 2.7.1.33). Catalysed by type II pantothenate kinase: fbl (108906851), 108907220.
2. D-4'-Phosphopantothenate => (R)-4'-Phosphopantothenoyl-L-cysteine. ATP + D-4'-Phosphopantothenate + L-Cysteine <=> AMP + Diphosphate + (R)-4'-Phosphopantothenoyl-L-cysteine (R04230, EC 6.3.2.51). Catalysed by phosphopantothenate---cysteine ligase (ATP): 108916466.
3. (R)-4'-Phosphopantothenoyl-L-cysteine => Pantetheine 4'-phosphate. (R)-4'-Phosphopantothenoyl-L-cysteine <=> Pantetheine 4'-phosphate + CO2 (R03269, EC 4.1.1.36). Catalysed by phosphopantothenoylcysteine decarboxylase: 108908247.
4. Pantetheine 4'-phosphate => Dephospho-CoA. ATP + Pantetheine 4'-phosphate <=> Diphosphate + Dephospho-CoA (R03035, EC 2.7.7.3). Catalysed by phosphopantetheine adenylyltransferase / dephospho-CoA kinase: 108914903.
5. Dephospho-CoA => CoA. ATP + Dephospho-CoA <=> ADP + CoA (R00130, EC 2.7.1.24). Catalysed by phosphopantetheine adenylyltransferase / dephospho-CoA kinase: 108914903.

[Reaction sequence 7]
1. GTP => (8S)-3',8-Cyclo-7,8-dihydroguanosine 5'-triphosphate. GTP + S-Adenosyl-L-methionine + Reduced acceptor <=> (8S)-3',8-Cyclo-7,8-dihydroguanosine 5'-triphosphate + 5'-Deoxyadenosine + L-Methionine + Acceptor (R09394, EC 4.1.99.22). Catalysed by GTP 3',8-cyclase / cyclic pyranopterin monophosphate synthase: Mocs1 (108914642).
2. (8S)-3',8-Cyclo-7,8-dihydroguanosine 5'-triphosphate => Precursor Z. (8S)-3',8-Cyclo-7,8-dihydroguanosine 5'-triphosphate + H2O <=> Precursor Z + Diphosphate (R11372, EC 4.6.1.17). Catalysed by GTP 3',8-cyclase / cyclic pyranopterin monophosphate synthase: Mocs1.
3. Precursor Z => Molybdopterin. Precursor Z + 2 Thiocarboxy-[sulfur-carrier protein] <=> Molybdopterin + 2 Sulfur-carrier protein (R09395, EC 2.8.1.12). Catalysed by molybdopterin synthase catalytic subunit: Mocs2B (108915284).
4. Molybdopterin => Adenylated molybdopterin. ATP + Molybdopterin <=> Diphosphate + Adenylated molybdopterin (R09726, EC 2.7.7.75). Catalysed by gephyrin: cin (108911110).
5. Adenylated molybdopterin => Molybdoenzyme molybdenum cofactor. Adenylated molybdopterin + Molybdate <=> Molybdoenzyme molybdenum cofactor + AMP + H2O (R09735, EC 2.10.1.1). Catalysed by gephyrin: cin.

[Reaction sequence 8]
1. Octanoyl-[acp] => [Glycine cleavage system H]-N6-octanoyl-L-lysine. Octanoyl-[acp] + Glycine cleavage system H <=> [Glycine cleavage system H]-N6-octanoyl-L-lysine + Acyl-carrier protein (R12428, EC 2.3.1.181). Catalysed by lipoyl(octanoyl) transferase 2: Lipt2 (108917825).
2. [Glycine cleavage system H]-N6-octanoyl-L-lysine => Dihydrolipoylprotein. [Glycine cleavage system H]-N6-octanoyl-L-lysine + [Fe-S] cluster scaffold protein carrying a [4Fe-4S]2+ cluster + 2 S-Adenosyl-L-methionine + 2 Reduced [2Fe-2S] ferredoxin + 8 H+ <=> Dihydrolipoylprotein + [Fe-S] cluster scaffold protein + 2 Hydrogen sulfide + 4 Fe2+ + 2 L-Methionine + 2 5'-Deoxyadenosine + 2 Oxidized [2Fe-2S] ferredoxin (R12424, EC 2.8.1.8). Catalysed by lipoyl synthase: Las (108917370).
3. Dihydrolipoylprotein => Enzyme N6-(dihydrolipoyl)lysine. Dihydrolipoylprotein + Lipoyl-carrier protein E2 <=> Glycine cleavage system H + Enzyme N6-(dihydrolipoyl)lysine (R12432, EC 2.3.1.204). Catalysed by lipoyltransferase 1: 108909416.

[Reaction sequence 9]
1. L-Glutamate => gamma-L-Glutamyl-L-cysteine. ATP + L-Glutamate + L-Cysteine <=> ADP + Orthophosphate + gamma-L-Glutamyl-L-cysteine (R00894, EC 6.3.2.2). Catalysed by glutamate---cysteine ligase catalytic subunit: 108904956; glutamate---cysteine ligase regulatory subunit: Gclm (108905949).
2. gamma-L-Glutamyl-L-cysteine => Glutathione. ATP + gamma-L-Glutamyl-L-cysteine + Glycine <=> ADP + Orthophosphate + Glutathione (R00497, EC 6.3.2.3). Catalysed by glutathione synthase: 108917537.

[Reaction sequence 10 (genes listed for only part of it)]
1. D-Glucose 1-phosphate => UDP-glucose. UTP + D-Glucose 1-phosphate <=> Diphosphate + UDP-glucose (R00289, EC 2.7.7.9). Catalysed by UTP--glucose-1-phosphate uridylyltransferase: 108914349.
2. UDP-glucose => UDP-glucuronate. UDP-glucose + H2O + 2 NAD+ <=> UDP-glucuronate + 2 NADH + 2 H+ (R00286, EC 1.1.1.22). Catalysed by UDPglucose 6-dehydrogenase: 108915237, 108915240.
3. UDP-glucuronate => beta-D-Glucuronoside. UDP-glucuronate + ROH <=> UDP + beta-D-Glucuronoside (R01383, EC 2.4.1.17). Catalysed by glucuronosyltransferase: 108903708, 108903709, 108903714, 108903715, 108903721, 108903724, 108903727, 108903805, 108903806, 108905935, 108906856, 108906860, 108907632, 108909034, 108909037, 108909414, 108910180, 108910194, 108910195, 108910271, 108910272, 108910273, 108912119, 108912611, 108912612, 108912726, 108912727, 108912728, 108912729.
4. beta-D-Glucuronoside => D-Glucuronate. H2O + beta-D-Glucuronoside <=> D-Glucuronate + Alcohol (R01478, EC 3.2.1.31). Catalysed by beta-glucuronidase: 108910686, 108910687, 108910688, 108910689.
5. D-Glucuronate => L-Gulonate. L-Gulonate + NADP+ <=> D-Glucuronate + NADPH + H+ (R01481, EC 1.1.1.2). Catalysed by alcohol dehydrogenase (NADP+): 108904590, 108911709, 108914609, 108917639, 108917640, 108917641, 108917663, 108917680, 108917681, 108917682, 108917683, 108917689, 108917690, 108917691, 111691302, 111691720, 111691739.
6. L-Gulonate => L-Gulono-1,4-lactone. L-Gulono-1,4-lactone + H2O <=> L-Gulonate (R02933, EC 3.1.1.17). Catalysed by gluconolactonase: 108909478, 108909495, 108917672, 111692805.
7. L-Gulono-1,4-lactone => Ascorbate. Reaction R03184 then R00647 or R10053. No gene is listed for this step.

[Reaction sequence 11]
1. L-Glutamine => Carbamoyl phosphate. 2 ATP + L-Glutamine + HCO3- + H2O <=> 2 ADP + Orthophosphate + L-Glutamate + Carbamoyl phosphate (R00575, EC 6.3.5.5). Catalysed by carbamoyl-phosphate synthase / aspartate carbamoyltransferase / dihydroorotase: rudimentary (108904276).
2. Carbamoyl phosphate => N-Carbamoyl-L-aspartate. Carbamoyl phosphate + L-Aspartate <=> Orthophosphate + N-Carbamoyl-L-aspartate (R01397, EC 2.1.3.2). Catalysed by carbamoyl-phosphate synthase / aspartate carbamoyltransferase / dihydroorotase: rudimentary.
3. N-Carbamoyl-L-aspartate => (S)-Dihydroorotate. (S)-Dihydroorotate + H2O <=> N-Carbamoyl-L-aspartate (R01993, EC 3.5.2.3). Catalysed by carbamoyl-phosphate synthase / aspartate carbamoyltransferase / dihydroorotase: rudimentary.
4. (S)-Dihydroorotate => Orotate. (S)-Dihydroorotate + Quinone <=> Orotate + Hydroquinone (R01868, EC 1.3.5.2). Catalysed by dihydroorotate dehydrogenase: Dhod (108915522).
5. Orotate + 5-Phospho-alpha-D-ribose 1-diphosphate => Orotidine 5'-phosphate. Orotidine 5'-phosphate + Diphosphate <=> Orotate + 5-Phospho-alpha-D-ribose 1-diphosphate (R01870, EC 2.4.2.10). Catalysed by uridine monophosphate synthetase: 108914122.
6. Orotidine 5'-phosphate => UMP. Orotidine 5'-phosphate <=> UMP + CO2 (R00965, EC 4.1.1.23). Catalysed by uridine monophosphate synthetase: 108914122.

[Reaction sequence 12 (genes listed for only part of it)]
1. L-Glutamyl-tRNA(Glu) => (S)-4-Amino-5-oxopentanoate. Reaction R04109. No gene is listed for this step.
2. (S)-4-Amino-5-oxopentanoate => 5-Aminolevulinate. Reaction R02272. No gene is listed for this step.
3. 5-Aminolevulinate => Porphobilinogen. Reaction R00036 (108904379), as in step 2 of reaction sequence 1.
4. Porphobilinogen => Hydroxymethylbilane. Reaction R00084 (l(3)02640), as in step 3 of reaction sequence 1.
5. Hydroxymethylbilane => Uroporphyrinogen III. Reaction R03165 (108917137), as in step 4 of reaction sequence 1.
6. Uroporphyrinogen III => Coproporphyrinogen III. Reaction R03197 (108906280), as in step 5 of reaction sequence 1.
7. Coproporphyrinogen III => Coproporphyrin III. Coproporphyrinogen III + 3 Oxygen <=> Coproporphyrin III + 3 Hydrogen peroxide (R04178, EC 1.3.3.15). Catalysed by protoporphyrinogen/coproporphyrinogen III oxidase: 108903831.
8. Coproporphyrin III => Fe-coproporphyrin III. Fe-coproporphyrin III + 2 H+ <=> Coproporphyrin III + Fe2+ (R11329, EC 4.99.1.9). Catalysed by protoporphyrin/coproporphyrin ferrochelatase: 108906235.
9. Fe-coproporphyrin III => Heme. Reaction R11522. No gene is listed for this step.

[Reaction sequence 13 (genes listed for only part of it)]
1. L-Tryptophan => L-Formylkynurenine. L-Tryptophan + Oxygen <=> L-Formylkynurenine (R00678, EC 1.13.11.11). Catalysed by tryptophan 2,3-dioxygenase: vermilion (108912883).
2. L-Formylkynurenine => L-Kynurenine. L-Formylkynurenine + H2O <=> Formate + L-Kynurenine (R01959, EC 3.5.1.9). Catalysed by arylformamidase: 108904306.
3. L-Kynurenine => 3-Hydroxy-L-kynurenine. L-Kynurenine + Oxygen + NADPH + H+ <=> 3-Hydroxy-L-kynurenine + NADP+ + H2O (R01960, EC 1.14.13.9). Catalysed by kynurenine 3-monooxygenase: cn (108908644).
4. 3-Hydroxy-L-kynurenine => 3-Hydroxyanthranilate. Reaction R02668. No gene is listed for this step.
5. 3-Hydroxyanthranilate => 2-Amino-3-carboxymuconate semialdehyde. Reaction R02665. No gene is listed for this step.
6. 2-Amino-3-carboxymuconate semialdehyde => Quinolinate. Quinolinate + H2O <=> 2-Amino-3-carboxymuconate semialdehyde (R04293). Non-enzymatic.
7. Quinolinate => Nicotinate D-ribonucleotide. Reaction R03348. No gene is listed for this step.
8. Nicotinate D-ribonucleotide => Deamino-NAD+. ATP + Nicotinate D-ribonucleotide <=> Diphosphate + Deamino-NAD+ (R03005, EC 2.7.7.1, 2.7.7.18). Catalysed by nicotinamide mononucleotide adenylyltransferase: Nmnat (108913887).
9. Deamino-NAD+ => NAD+. ATP + Deamino-NAD+ + L-Glutamine + H2O <=> AMP + Diphosphate + NAD+ + L-Glutamate (R00257, EC 6.3.5.1). Catalysed by NAD+ synthase (glutamine-hydrolysing): 108912174.

[Reaction sequence 14]
1. Octanoyl-[acp] => [Lipoyl-carrier protein E2]-N6-octanoyl-L-lysine. Octanoyl-[acp] + Lipoyl-carrier protein E2 <=> [Lipoyl-carrier protein E2]-N6-octanoyl-L-lysine + Acyl-carrier protein (R12427, EC 2.3.1.181). Catalysed by lipoyltransferase 1: 108909416.
2. [Lipoyl-carrier protein E2]-N6-octanoyl-L-lysine => Enzyme N6-(dihydrolipoyl)lysine. [Lipoyl-carrier protein E2]-N6-octanoyl-L-lysine + [Fe-S] cluster scaffold protein carrying a [4Fe-4S]2+ cluster + 2 S-Adenosyl-L-methionine + 2 Reduced [2Fe-2S] ferredoxin + 8 H+ <=> Enzyme N6-(dihydrolipoyl)lysine + [Fe-S] cluster scaffold protein + 2 Hydrogen sulfide + 4 Fe2+ + 2 L-Methionine + 2 5'-Deoxyadenosine + 2 Oxidized [2Fe-2S] ferredoxin (R12423, EC 2.8.1.8). Catalysed by lipoyl synthase: Las.
3. From the substrate of step 1: Octanoyl-[acp] => [Glycine cleavage system H]-N6-octanoyl-L-lysine. Reaction R12428 (Lipt2), as in step 1 of reaction sequence 8.
4. [Glycine cleavage system H]-N6-octanoyl-L-lysine => Dihydrolipoylprotein. Reaction R12424 (Las), as in step 2 of reaction sequence 8.

[Further reactions]
L-Glutamate => L-Glutamyl-tRNA(Glu). tRNA(Glu) + L-Glutamate + ATP <=> L-Glutamyl-tRNA(Glu) + Diphosphate + AMP (R05578, EC 6.1.1.17). Catalysed by glutamyl-tRNA synthetase: GluRS-m (108911018); bifunctional glutamyl/prolyl-tRNA synthetase: 108917524.
Malonyl-[acp] methyl ester => 3-Ketoglutaryl-[acp] methyl ester. Malonyl-[acp] methyl ester + Malonyl-[acyl-carrier protein] <=> 3-Ketoglutaryl-[acp] methyl ester + CO2 + Acyl-carrier protein (R10115, EC 2.3.1.179). Catalysed by 3-oxoacyl-[acyl-carrier-protein] synthase II: 108908475.
Glutaryl-[acp] methyl ester => 3-Ketopimeloyl-[acp] methyl ester. Glutaryl-[acp] methyl ester + Malonyl-[acyl-carrier protein] <=> 3-Ketopimeloyl-[acp] methyl ester + CO2 + Acyl-carrier protein (R10119, EC 2.3.1.179). Catalysed by 3-oxoacyl-[acyl-carrier-protein] synthase II: 108908475.
Riboflavin => FMN. ATP + Riboflavin <=> ADP + FMN (R00549, EC 2.7.1.26). Catalysed by riboflavin kinase: 108914351.
FMN => FAD. ATP + FMN <=> Diphosphate + FAD (R00161, EC 2.7.7.2). Catalysed by FAD synthetase: 108907795, 108916071.
5-Methoxy-2-methyl-3-(all-trans-polyprenyl)benzene-1,4-diol => 3-Demethylubiquinol. 5-Methoxy-2-methyl-3-(all-trans-polyprenyl)benzene-1,4-diol + Reduced acceptor + Oxygen <=> 3-Demethylubiquinol + Acceptor + H2O (R12067, EC 1.14.99.60). Catalysed by 3-demethoxyubiquinol 3-hydroxylase: Coq7.
Cob(II)yrinate a,c diamide => Adenosyl cobyrinate a,c diamide. 2 ATP + 2 Cob(II)yrinate a,c diamide + [Reduced NADPH---hemoprotein reductase] <=> 2 Triphosphate + 2 Adenosyl cobyrinate a,c diamide + [Oxidized NADPH---hemoprotein reductase] (R12184, EC 2.5.1.17). Catalysed by cob(I)alamin adenosyltransferase: 108914221.
D-Fructose 6-phosphate => D-Mannose 6-phosphate. D-Mannose 6-phosphate <=> D-Fructose 6-phosphate (R00772, EC 5.3.1.8). Catalysed by mannose-6-phosphate isomerase: Mpi (108908630).
D-Mannose 6-phosphate <=> D-Mannose 1-phosphate (R01818, EC 5.4.2.8). Catalysed by phosphomannomutase: 108907275.
D-Mannose 1-phosphate => GDP-mannose. GTP + D-Mannose 1-phosphate <=> Diphosphate + GDP-mannose (R00885, EC 2.7.7.13). Catalysed by mannose-1-phosphate guanylyltransferase: Gmppa (108905111), 108906806, 108907758, 111691615.
Dihydropteroate => Dihydrofolate. ATP + Dihydropteroate + L-Glutamate <=> ADP + Orthophosphate + Dihydrofolate (R02237, EC 6.3.2.17). Catalysed by folylpolyglutamate synthase: 108907171, 108912377.
Dihydrofolate <=> Tetrahydrofolate. Tetrahydrofolate + NAD+ <=> Dihydrofolate + NADH + H+ (R00936, EC 1.5.1.3). Catalysed by dihydrofolate reductase: 108904720.
Dihydrofolate <=> Tetrahydrofolate. Tetrahydrofolate + NADP+ <=> Dihydrofolate + NADPH + H+ (R00939, EC 1.5.1.3). Catalysed by dihydrofolate reductase: 108904720.
2-Oxo-3-hydroxy-4-phosphobutanoate <=> O-Phospho-4-hydroxy-L-threonine. O-Phospho-4-hydroxy-L-threonine + 2-Oxoglutarate <=> 2-Oxo-3-hydroxy-4-phosphobutanoate + L-Glutamate (R05085, EC 2.6.1.52). Catalysed by phosphoserine aminotransferase: 108906515.
Pyridoxine phosphate => Pyridoxal phosphate. Pyridoxine phosphate + Oxygen <=> Hydrogen peroxide + Pyridoxal phosphate (R00278, EC 1.4.3.5). Catalysed by pyridoxamine 5'-phosphate oxidase: 108904261, 108904283.
Thiamin monophosphate => Thiamine. Thiamin monophosphate + H2O <=> Thiamine + Orthophosphate (R02135, EC 3.1.3.1). Catalysed by alkaline phosphatase: 108906266, 108907121, 108907122, 108909108, Alp12 (108909660), 108912752, 108912756, 111691312.
Thiamine => Thiamin diphosphate. ATP + Thiamine <=> AMP + Thiamin diphosphate (R00619, EC 2.7.6.2). Catalysed by thiamine pyrophosphokinase: 108903786.
L-Valine <=> 3-Methyl-2-oxobutanoic acid. L-Valine + 2-Oxoglutarate <=> 3-Methyl-2-oxobutanoic acid + L-Glutamate (R01214, EC 2.6.1.42). Catalysed by branched-chain amino acid aminotransferase: Bcat (108910150).
3-Aminopropanal => beta-Alanine. 3-Aminopropanal + NAD+ + H2O <=> beta-Alanine + NADH + H+ (R00904, EC 1.2.1.3). Catalysed by aldehyde dehydrogenase (NAD+): 108906878, 108907702, 108907704, 108917895.
7,8-Dihydroneopterin 3'-triphosphate => 7,8-Dihydroneopterin. 7,8-Dihydroneopterin 3'-triphosphate + 3 H2O <=> 7,8-Dihydroneopterin + 3 Orthophosphate (R04620, EC 3.1.3.1). Catalysed by alkaline phosphatase: 108906266, 108907121, 108907122, 108909108, Alp12, 108912752, 108912756, 111691312.
Phylloquinol => Vitamin K1 epoxide. Gla protein + Vitamin K1 epoxide + H2O <=> Gla protein precursor + Phylloquinol + CO2 + Oxygen (R05144, EC 4.1.1.90). Catalysed by vitamin K-dependent gamma-carboxylase: 108907226.
Vitamin K1 epoxide => Phylloquinone. Phylloquinone + Oxidized dithiothreitol + H2O <=> Vitamin K1 epoxide + Dithiothreitol (R03511, EC 1.17.4.4). Catalysed by vitamin-K-epoxide reductase (warfarin-sensitive): Vkor (108912240).
Heme => Heme O. Heme + H2O + trans,trans-Farnesyl diphosphate <=> Heme O + Diphosphate (R07411, EC 2.5.1.141). Catalysed by heme o synthase: Cox10 (108907109).
Heme O => Heme A. Heme O + H2O + 2 Acceptor <=> Heme A + 2 Reduced acceptor (R07412, EC 1.17.99.9). Catalysed by heme a synthase: 108917788.
GTP => 7,8-Dihydroneopterin 3'-triphosphate. GTP + H2O <=> 7,8-Dihydroneopterin 3'-triphosphate + Formate (R00424, EC 3.5.4.16). Catalysed by GTP cyclohydrolase IA: Pu (108913320).
7,8-Dihydroneopterin 3'-triphosphate => 6-Pyruvoyltetrahydropterin. 7,8-Dihydroneopterin 3'-triphosphate <=> 6-Pyruvoyltetrahydropterin + Triphosphate (R04286, EC 4.2.3.12). Catalysed by 6-pyruvoyltetrahydropterin/6-carboxytetrahydropterin synthase: purple (108908734).
6-Pyruvoyltetrahydropterin => Tetrahydrobiopterin. Tetrahydrobiopterin + 2 NADP+ <=> 6-Pyruvoyltetrahydropterin + 2 NADPH + 2 H+ (R08208, EC 1.1.1.153). Catalysed by sepiapterin reductase: 108915085.
Menaquinol => 2,3-Epoxymenaquinone. 2,3-Epoxymenaquinone + Gla protein + H2O <=> Menaquinol + Gla protein precursor + CO2 + Oxygen (R09991, EC 4.1.1.90). Catalysed by vitamin K-dependent gamma-carboxylase: 108907226.
2,3-Epoxymenaquinone => Menaquinone. 2,3-Epoxymenaquinone + Dithiothreitol <=> Menaquinone + Oxidized dithiothreitol + H2O (R09992, EC 1.17.4.4). Catalysed by vitamin-K-epoxide reductase (warfarin-sensitive): Vkor.
NAD+ => NADP+. ATP + NAD+ <=> ADP + NADP+ (R00104, EC 2.7.1.23). Catalysed by NAD+ kinase: Nadk2 (108912952), 108914956.
Dihydrofolate <=> Folate. Dihydrofolate + NAD+ <=> Folate + NADH + H+ (R02235, EC 1.5.1.3). Catalysed by dihydrofolate reductase: 108904720.
Folate => Tetrahydrofolate. Tetrahydrofolate + 2 NAD+ <=> Folate + 2 NADH + 2 H+ (R00937, EC 1.5.1.3). Catalysed by dihydrofolate reductase: 108904720.
Tetrahydrofolate <=> THF-L-glutamate. ATP + Tetrahydrofolate + L-Glutamate <=> ADP + Orthophosphate + THF-L-glutamate (R00942, EC 6.3.2.17). Catalysed by folylpolyglutamate synthase: 108907171, 108912377.
Folate => Tetrahydrofolate. Tetrahydrofolate + 2 NADP+ <=> Folate + 2 NADPH + 2 H+ (R00940, EC 1.5.1.3). Catalysed by dihydrofolate reductase: 108904720.
Dihydrofolate <=> Folate. Dihydrofolate + NADP+ <=> Folate + NADPH + H+ (R02236, EC 1.5.1.3). Catalysed by dihydrofolate reductase: 108904720.
Enzyme N6-(dihydrolipoyl)lysine <=> Enzyme N6-(lipoyl)lysine. Enzyme N6-(dihydrolipoyl)lysine + NAD+ <=> Enzyme N6-(lipoyl)lysine + NADH + H+ (R07618, EC 1.8.1.4). Catalysed by dihydrolipoyl dehydrogenase: 108908950.
Pyridoxal <=> Pyridoxal phosphate. Pyridoxal phosphate + H2O <=> Pyridoxal + Orthophosphate (R00173, EC 3.1.3.74). Catalysed by pyridoxal phosphate phosphatase PHOSPHO2: 108913965.
Pyridoxal <=> Pyridoxal phosphate. ATP + Pyridoxal <=> ADP + Pyridoxal phosphate (R00174, EC 2.7.1.35). Catalysed by pyridoxine kinase: 108916125.
L-Methionine => S-Adenosyl-L-methionine. Orthophosphate + Diphosphate + S-Adenosyl-L-methionine <=> ATP + L-Methionine + H2O (R00177, EC 2.5.1.6). Catalysed by S-adenosylmethionine synthetase: 108911966.
Nicotinate => Nicotinate D-ribonucleotide. Nicotinate D-ribonucleotide + Diphosphate + ADP + Orthophosphate <=> Nicotinate + 5-Phospho-alpha-D-ribose 1-diphosphate + ATP + H2O + H+ (R01724, EC 6.3.4.21). Catalysed by nicotinate phosphoribosyltransferase: 108910985, 108914995.
Cob(I)alamin => Cobamide coenzyme. ATP + Cob(I)alamin <=> Triphosphate + Cobamide coenzyme (R01492, EC 2.5.1.17). Catalysed by cob(I)alamin adenosyltransferase: 108914221.
Pyridoxine <=> Pyridoxine phosphate. ATP + Pyridoxine <=> ADP + Pyridoxine phosphate (R01909, EC 2.7.1.35). Catalysed by pyridoxine kinase: 108916125.
Pyridoxine <=> Pyridoxine phosphate. Pyridoxine + Orthophosphate <=> Pyridoxine phosphate + H2O (R01911, EC 3.1.3.74). Catalysed by pyridoxal phosphate phosphatase PHOSPHO2: 108913965.
Retinol <=> Retinal. Retinol + NAD+ <=> Retinal + NADH + H+ (R02124, EC 1.1.1.105). Catalysed by all-trans-retinol dehydrogenase (NAD+): 108913949, 108913953.
3-(4-Hydroxyphenyl)pyruvate => Homogentisate. 3-(4-Hydroxyphenyl)pyruvate + Oxygen <=> Homogentisate + CO2 (R02521, EC 1.13.11.27). Catalysed by 4-hydroxyphenylpyruvate dioxygenase: 108908721.
L-Cysteine => [Enzyme]-S-sulfanylcysteine. [Enzyme]-cysteine + L-Cysteine <=> [Enzyme]-S-sulfanylcysteine + L-Alanine (R07460, EC 2.8.1.7). Catalysed by cysteine desulfurase: Nfs1 (108915394).
Retinol <=> Retinal. Retinol + NADP+ <=> Retinal + NADPH + H+ (R08379, EC 1.1.1.300). Catalysed by retinol dehydrogenase 12: 108904890, 108904891, 108904903, 108905562, 108913335, 108916944.
7,8-Dihydrobiopterin => Tetrahydrobiopterin. Tetrahydrobiopterin + NADP+ <=> 7,8-Dihydrobiopterin + NADPH + H+ (R11765, EC 1.5.1.3). Catalysed by dihydrofolate reductase: 108904720.
THF-polyglutamate <=> THF-polyglutamate. ATP + THF-polyglutamate(n) + L-Glutamate <=> ADP + Orthophosphate + THF-polyglutamate(n+1) (R04241, EC 6.3.2.17). Catalysed by folylpolyglutamate synthase: 108907171, 108912377.
THF-polyglutamate => Tetrahydrofolate. THF-polyglutamate + (n-1) H2O <=> Tetrahydrofolate + (n-1) L-Glutamate (R04242, EC 3.4.19.9). Catalysed by gamma-glutamyl hydrolase: 108912203, 108912234.

The pathway described above: Biosynthesis of cofactors - Anoplophora glabripennis (Asian longhorned beetle)
KEGG pathway agb01240
Class: Pathway map

[Modules complete in this genome]
Ubiquinone biosynthesis, eukaryotes, 4-hydroxybenzoate + polyprenyl-PP => ubiquinone (M00128)
Adenine ribonucleotide biosynthesis, IMP => ADP,ATP (M00049)
Pyrimidine ribonucleotide biosynthesis, UMP => UDP/UTP,CDP/CTP (M00052)
C1-unit interconversion, eukaryotes (M00141)
Glutathione biosynthesis, glutamate => glutathione (M00118)
Coenzyme A biosynthesis, pantothenate => CoA (M00120)
Heme biosynthesis, animals and fungi, glycine => heme (M00868)
Tetrahydrobiopterin biosynthesis, GTP => BH4 (M00842)
Lipoic acid biosynthesis, eukaryotes, octanoyl-ACP => dihydrolipoyl-H (M00882)
Lipoic acid biosynthesis, animals and bacteria, octanoyl-ACP => dihydrolipoyl-H => dihydrolipoyl-E2 (M00883)
Molybdenum cofactor biosynthesis, GTP => molybdenum cofactor (M00880)
